Transport, Outer Membrane Porin in an organism or community that the file does not name
Subsystem of CP060288 (sDiegoMart/coralme), a genome-scale metabolic model of an organism or community that the file does not name. It holds 117 reactions and 5 genes.
The model file names no subsystems; reactions are grouped by the subsystem or pathway that their identifiers have in BiGG, VMH, KEGG or MetaCyc, so a group may be only a fragment of its pathway.

- 4-Aminobutanoate [extracellular space] ⇌ 4-Aminobutanoate [periplasm]. 4-aminobutyrate transport via diffusion (extracellular to periplasm), no gene assigned.
- Cis-Aconitate [extracellular space] ⇌ Cis-Aconitate [periplasm]. Cisaconitat transport via diffusion extracellular to periplasm, encoded by G_PA14_54520 [H7683_17465].
- Acetate [extracellular space] ⇌ Acetate [periplasm]. Acetate transport via diffusion (extracellular to periplasm), no gene assigned.
- Adenine [extracellular space] ⇌ Adenine [periplasm]. Adenine transport via diffusion (extracellular to periplasm), no gene assigned.
- 2-Oxoglutarate [extracellular space] ⇌ 2-Oxoglutarate [periplasm]. Alpha-ketoglutarate transport via diffusion (extracellular to periplasm), no gene assigned.
- L-Alanine [extracellular space] ⇌ L-Alanine [periplasm]. L-alanine transport via diffusion (extracellular to periplasm), no gene assigned.
- Allantoin [extracellular space] ⇌ Allantoin [periplasm]. Allantoin transport via diffusion (extracellular to periplasm), no gene assigned.
- L-Arabinose [extracellular space] ⇌ L-Arabinose [periplasm]. L-arabinose transport via diffusion (extracellular to periplasm), no gene assigned.
- L-Aspartate [extracellular space] ⇌ L-Aspartate [periplasm]. L-aspartate transport via diffusion (extracellular to periplasm), no gene assigned.
- Butanesulfonate [extracellular space] ⇌ Butanesulfonate [periplasm]. Butanesulfonate transport via diffusion (extracellular to periplasm), encoded by G_PA14_03800 [H7683_08215].
- Calcium [extracellular space] ⇌ Calcium [periplasm]. Calcium (Ca+2) transport via diffusion (extracellular to periplasm) (EC 3.6.3.8), no gene assigned.
- Cadmium [extracellular space] ⇌ Cadmium [periplasm]. Cadmium (Cd+2) transport via diffusion (extracellular to periplasm), no gene assigned.
- Citrate [extracellular space] ⇌ Citrate [periplasm]. Citrate transport via diffusion (extracellular to periplasm), encoded by G_PA14_54520 [H7683_17465].
- Chloride [extracellular space] ⇌ Chloride [periplasm]. Chloride (Cl-1) transport via diffusion (extracellular to periplasm), no gene assigned.
- Chloramphenicol [extracellular space] ⇌ Chloramphenicol [periplasm]. Chloramphenicol transport via diffusion (extracellular to periplasm), no gene assigned.
- CO2 [extracellular space] ⇌ CO2 [periplasm]. CO2 transport via diffusion (extracellular to periplasm), encoded by G_PA_s0001 [PA_s0001].
- Co2+ [extracellular space] ⇌ Co2+ [periplasm]. Cobalt (Co+2) transport via diffusion (extracellular to periplasm), no gene assigned.
- L-Carnitine [extracellular space] ⇌ L-Carnitine [periplasm]. L-carnitine transport via diffusion (extracellular to periplasm), no gene assigned.
- Cytosine [extracellular space] ⇌ Cytosine [periplasm]. Cytosine transport via diffusion (extracellular to periplasm), no gene assigned.
- Cu2+ [extracellular space] ⇌ Cu2+ [periplasm]. Copper (Cu+2) transport via diffusion (extracellular to periplasm), no gene assigned.
- Cu+ [extracellular space] ⇌ Cu+ [periplasm]. Copper (Cu+1) transport via diffusion (extracellular to periplasm), no gene assigned.
- D-Lactate [extracellular space] ⇌ D-Lactate [periplasm]. D-lactate transport via diffusion (extracellular to periplasm), no gene assigned.
- Ethanolamine [extracellular space] ⇌ Ethanolamine [periplasm]. Ethanolamine transport via diffusion (extracellular), no gene assigned.
- Ethanesulfonate [extracellular space] ⇌ Ethanesulfonate [periplasm]. Ethanesulfonate transport via diffusion (extracellular to periplasm), encoded by G_PA14_03800 [H7683_08215].
- Ethanol [extracellular space] ⇌ Ethanol [periplasm]. Ethanol transport via diffusion (extracellular to periplasm), no gene assigned.
- Fe2+ [extracellular space] ⇌ Fe2+ [periplasm]. Iron (II) transport via diffusion (extracellular to periplasm), no gene assigned.
- Formate [extracellular space] ⇌ Formate [periplasm]. Formate transport via diffusion (extracellular to periplasm), no gene assigned.
- Fumarate [extracellular space] ⇌ Fumarate [periplasm]. Fumarate transport via diffusion (extracellular to periplasm), no gene assigned.
- Sn-Glycero-3-phosphocholine [extracellular space] ⇌ Sn-Glycero-3-phosphocholine [periplasm]. Glycero-3-phosphocholine transport via diffusion (extracellular to periplasm), no gene assigned.
- Sn-Glycero-3-phospho-1-inositol [extracellular space] ⇌ Sn-Glycero-3-phospho-1-inositol [periplasm]. Glycero-3-phospho-1-inositol transport via diffusion (extracellular to periplasm), no gene assigned.
- Glycerophosphoserine [extracellular space] ⇌ Glycerophosphoserine [periplasm]. Glycerophosphserine transport via diffusion (extracellular to periplasm), no gene assigned.
- D-Galactonate [extracellular space] ⇌ D-Galactonate [periplasm]. D-galactonate transport via diffusion (extracellular to periplasm), no gene assigned.
- D-Galactarate [extracellular space] ⇌ D-Galactarate [periplasm]. D-galactarte transport via diffusion (extracellular to periplasm), no gene assigned.
- D-Galacturonate [extracellular space] ⇌ D-Galacturonate [periplasm]. D-galacturonate transport via diffusion (extracellular to periplasm), no gene assigned.
- D-Glucarate [extracellular space] ⇌ D-Glucarate [periplasm]. D-glucarate transport via diffusion (extracellular to periplasm), no gene assigned.
- D-Glucose [extracellular space] ⇌ D-Glucose [periplasm]. Glucose transport via diffusion (extracellular to periplasm), encoded by G_PA14_23030 [PA14_23030].
- D-Glucuronate [extracellular space] ⇌ D-Glucuronate [periplasm]. D-glucuronat transport via diffusion (extracellular to periplasm), no gene assigned.
- D-Glyceraldehyde [extracellular space] ⇌ D-Glyceraldehyde [periplasm]. Glyceraldehyde transport via diffusion (extracellular to periplasm), no gene assigned.
- Glycine betaine [extracellular space] ⇌ Glycine betaine [periplasm]. Glycine betaine transport via diffusion (extracellular to periplasm), no gene assigned.
- Glycerol 2-phosphate [extracellular space] ⇌ Glycerol 2-phosphate [periplasm]. Glycerol-2-phosphate transport via diffusion (extracellular to periplasm), no gene assigned.
- Glycerol [extracellular space] ⇌ Glycerol [periplasm]. Glycerol transport via diffusion (extracellular to periplasm), encoded by G_PA14_23030 [PA14_23030].
- H2O [extracellular space] ⇌ H2O [periplasm]. H2O transport via diffusion (extracellular to periplasm), encoded by G_PA_s0001 [PA_s0001].
- H2 [extracellular space] ⇌ H2 [periplasm]. Hydrogen transport via diffusion (extracellular to periplasm), no gene assigned.
- Hg2+ [extracellular space] ⇌ Hg2+ [periplasm]. Mercury (Hg+2) transport via diffusion (extracellular to periplasm), no gene assigned.
- L-Homoserine [extracellular space] ⇌ L-Homoserine [periplasm]. L-homoserine transport via diffusion (extracellular to periplasm), no gene assigned.
- H+ [extracellular space] ⇌ H+ [periplasm]. Proton transport via diffusion (extracellular to periplasm), no gene assigned.
- Hypoxanthine [extracellular space] ⇌ Hypoxanthine [periplasm]. Hypoxanthine transport via diffusion (extracellular to periplasm), no gene assigned.
- Isocitrate [extracellular space] ⇌ Isocitrate [periplasm]. Citrate transport via diffusion extracellular to periplasm, encoded by G_PA14_54520 [H7683_17465].
- L-Isoleucine [extracellular space] ⇌ L-Isoleucine [periplasm]. L-isoleucine transport via diffusion (extracellular to periplasm), no gene assigned.
- Myo-Inositol [extracellular space] ⇌ Myo-Inositol [periplasm]. Inositol transport via diffusion (extracellular to periplasm), no gene assigned.
- Isethionic acid [extracellular space] ⇌ Isethionic acid [periplasm]. Isethionate transport via diffusion (extracellular to periplasm), encoded by G_PA14_03800 [H7683_08215].
- Potassium [extracellular space] ⇌ Potassium [periplasm]. Potassium transport via diffusion (extracellular to periplasm), no gene assigned.
- L-Leucine [extracellular space] ⇌ L-Leucine [periplasm]. L-leucine transport via diffusion (extracellular to periplasm), no gene assigned.
- L-Lactate [extracellular space] ⇌ L-Lactate [periplasm]. L-lactate transport via diffusion (extracellular to periplasm), no gene assigned.
- L-Malate [extracellular space] ⇌ L-Malate [periplasm]. Malate transport via diffusion (extracellular to periplasm), no gene assigned.
- Methanol [extracellular space] ⇌ Methanol [periplasm]. Methanol transport via diffusion (extracellular to periplasm), encoded by G_PA_s0001 [PA_s0001].
- Magnesium [extracellular space] ⇌ Magnesium [periplasm]. Magnesium (Mg+2) transport via diffusion (extracellular to periplasm), no gene assigned.
- Mn2+ [extracellular space] ⇌ Mn2+ [periplasm]. Manganese (Mn+2) transport via diffusion (extracellular to periplasm), no gene assigned.
- Molybdate [extracellular space] ⇌ Molybdate [periplasm]. Molybdate transport via diffusion (extracellular to periplasm), no gene assigned.
- Methanesulfonate [extracellular space] ⇌ Methanesulfonate [periplasm]. Methanesulfonate transport via diffusion (extracellular to periplasm), encoded by G_PA14_03800 [H7683_08215].
- Sodium [extracellular space] ⇌ Sodium [periplasm]. Sodium transport via diffusion (extracellular to periplasm), no gene assigned.
- Ammonium [extracellular space] ⇌ Ammonium [periplasm]. Ammonia transport via diffusion (extracellular to periplasm), no gene assigned.
- Nickel [extracellular space] ⇌ Nickel [periplasm]. Nickel transport via diffusion (extracellular to periplasm), no gene assigned.
- Nitrite [extracellular space] ⇌ Nitrite [periplasm]. Nitrite transport via diffusion (extracellular to periplasm), no gene assigned.
- Nitric oxide [extracellular space] ⇌ Nitric oxide [periplasm]. Nitric oxide transport via diffusion (extracellular to periplasm), no gene assigned.
- Oxaloacetate [extracellular space] ⇌ Oxaloacetate [periplasm]. Oxaloacetate transport via diffusion extracellular to periplasm (EC 5.3.2.2), no gene assigned.
- Orotate [extracellular space] ⇌ Orotate [periplasm]. Orotate transport via diffusion (extracellular to periplasm), no gene assigned.
- L-Phenylalanine [extracellular space] ⇌ L-Phenylalanine [periplasm]. L-phenylalanine transport via diffusion (extracellular to periplasm), no gene assigned.
- Phosphate [extracellular space] ⇌ Phosphate [periplasm]. Phosphate transport via diffusion (extracellular to periplasm), encoded by G_PA14_21620 [PA14_21620].
- Propionate (n-C3:0) [extracellular space] ⇌ Propionate (n-C3:0) [periplasm]. Propionate transport via diffusion, no gene assigned.
- Phenylpropanoate [extracellular space] ⇌ Phenylpropanoate [periplasm]. 3-phenylpropionate transport via diffusion (extracellular to periplasm), no gene assigned.
- Phosphonate [extracellular space] ⇌ Phosphonate [periplasm]. Phosphonate transport via diffusion (extracellular to periplasm), no gene assigned.
- Pyruvate [extracellular space] ⇌ Pyruvate [periplasm]. Pyruvate transport via diffusion (extracellular to periplasm), no gene assigned.
- D-Ribose [extracellular space] ⇌ D-Ribose [periplasm]. Ribose transport via diffusion (extracellular to periplasm), no gene assigned.
- Sulfite [extracellular space] ⇌ Sulfite [periplasm]. Sulfite transport via diffusion (extracellular to periplasm), no gene assigned.
- Sulfate [extracellular space] ⇌ Sulfate [periplasm]. Sulfate transport via diffusion (extracellular to periplasm), no gene assigned.
- Succinate [extracellular space] ⇌ Succinate [periplasm]. Succinate transport via diffusion (extracellular to periplasm), no gene assigned.
- Sulfoacetate [extracellular space] ⇌ Sulfoacetate [periplasm]. Sulfoaceate transport via diffusion (extracellular to periplasm), encoded by G_PA14_03800 [H7683_08215].
- D-tartrate [extracellular space] ⇌ D-tartrate [periplasm]. D-tartrate transport via diffusion (extracellular to periplasm), no gene assigned.
- Taurine [extracellular space] ⇌ Taurine [periplasm]. Taurine transport via diffusion (extracellular to periplasm), encoded by G_PA14_03800 [H7683_08215].
- L-Tryptophan [extracellular space] ⇌ L-Tryptophan [periplasm]. L-tryptophan transport via diffusion (extracellular to periplasm), no gene assigned.
- Thiosulfate [extracellular space] ⇌ Thiosulfate [periplasm]. Thiosulfate transport via diffusion (extracellular to periplasm), no gene assigned.
- Tetracycline [extracellular space] ⇌ Tetracycline [periplasm]. Tetracycline transport via diffusion (extracellular to periplasm), no gene assigned.
- Urea [extracellular space] ⇌ Urea [periplasm]. Urea transport via diffusion (extracellular to periplasm), no gene assigned.
- L-Valine [extracellular space] ⇌ L-Valine [periplasm]. L-valine transport via diffusion (extracellular to periplasm), no gene assigned.
- Xanthine [extracellular space] ⇌ Xanthine [periplasm]. Xanthine transport via diffusion (extracellular to periplasm), no gene assigned.
- Zinc [extracellular space] ⇌ Zinc [periplasm]. Zinc (Zn+2) transport via diffusion (extracellular to periplasm), no gene assigned.
- L-Asparagine [extracellular space] ⇌ L-Asparagine [periplasm]. L-asparagine transport via diffusion (extracellular to periplasm), no gene assigned.
- Arsenite [extracellular space] ⇌ Arsenite [periplasm]. Arsenite transport via diffusion (extracellular to periplasm), no gene assigned.
- L-Glutamine [extracellular space] ⇌ L-Glutamine [periplasm]. L-glutamine transport via diffusion (extracellular to periplasm), no gene assigned.
- D-Malate [extracellular space] ⇌ D-Malate [periplasm]. D-Malate transport via diffusion (extracellular to periplasm), no gene assigned.
- Deoxyinosine [extracellular space] ⇌ Deoxyinosine [periplasm]. Deoxyinosine transport via diffusion (extracellular to periplasm), no gene assigned.
- Cytidine [extracellular space] ⇌ Cytidine [periplasm]. Cytidine transport via diffusion (extracellular to periplasm), no gene assigned.
- Thiamin [extracellular space] ⇌ Thiamin [periplasm]. Thiamine transport via diffusion (extracellular to periplasm), no gene assigned.
- Deoxyguanosine [extracellular space] ⇌ Deoxyguanosine [periplasm]. Deoxyguanosine transport via diffusion (extracellular to periplasm), no gene assigned.
- L-Ascorbate [extracellular space] ⇌ L-Ascorbate [periplasm]. L-ascorbate transport via diffusion (extracellular to periplasm), no gene assigned.
- D-Gluconate [extracellular space] ⇌ D-Gluconate [periplasm]. D-gluconate transport via diffusion (extracellular to periplasm), no gene assigned.
- Hydrogen sulfide [extracellular space] ⇌ Hydrogen sulfide [periplasm]. H2s transport via diffusion (extracellular to periplasm), no gene assigned.
- L-Methionine [extracellular space] ⇌ L-Methionine [periplasm]. L-methionine transport via diffusion (extracellular to periplasm), no gene assigned.
- Uracil [extracellular space] ⇌ Uracil [periplasm]. Uracil transport via diffusion (extracellular to periplasm), no gene assigned.
- Shikimate [extracellular space] ⇌ Shikimate [periplasm]. Shikimate transport via diffusion (extracellular to periplasm), no gene assigned.
- D-Methionine [extracellular space] ⇌ D-Methionine [periplasm]. D-methionine transport via diffusion (extracellular to periplasm), no gene assigned.
- O2 [extracellular space] ⇌ O2 [periplasm]. Oxygen transport via diffusion (extracellular to periplasm), encoded by G_PA_s0001 [PA_s0001].
- L-Serine [extracellular space] ⇌ L-Serine [periplasm]. L-serine transport via diffusion (extracellular to periplasm), no gene assigned.
- Ornithine [extracellular space] ⇌ Ornithine [periplasm]. Ornithine transport via diffusion (extracellular to periplasm), no gene assigned.
- Butyrate (n-C4:0) [extracellular space] ⇌ Butyrate (n-C4:0) [periplasm]. Butyrate transport via diffusion (extracellular to periplasm), no gene assigned.
- D-Alanine [extracellular space] ⇌ D-Alanine [periplasm]. D-Alanine transport via diffusion (extracellular to periplasm), no gene assigned.
- Nitrate [extracellular space] ⇌ Nitrate [periplasm]. Nitrate transport via diffusion (extracellular to periplasm), no gene assigned.
- Glycolate [periplasm] → Glycolate [extracellular space]. Glycolate transport via diffusion (extracellular to periplasm), no gene assigned.
- H2O2 [extracellular space] ⇌ Hydrogen peroxide [periplasm]. Hydrogen peroxide transport via diffusion (external), no gene assigned.
- Tyramine [extracellular space] ⇌ Tyramine [periplasm]. Tyramine transport via diffusion (extracellular to periplasm), no gene assigned.
- Acetoacetate [extracellular space] ⇌ Acetoacetate [periplasm]. Acetoacetate transport via diffusion (extracellular to periplasm), no gene assigned.
- Beta-Alanine [extracellular space] ⇌ Beta-Alanine [periplasm]. Beta-alanine transport via diffusion (extracellular to periplasm), no gene assigned.
- D-Fructose [extracellular space] ⇌ D-Fructose [periplasm]. D-fructose transport via diffusion (extracellular to periplasm), encoded by G_PA14_23030 [PA14_23030].
- Putrescine [extracellular space] ⇌ Putrescine [periplasm]. Putrescine transport via diffusion (extracellular to periplasm), no gene assigned.
- Spermidine [extracellular space] ⇌ Spermidine [periplasm]. Spermidine transport via diffusion (extracellular to periplasm), no gene assigned.
- Sucrose [extracellular space] ⇌ Sucrose [periplasm]. Sucrose transport transport via diffusion (extracellular to periplasm), no gene assigned.